Organism: Mus musculus
Category: Metabolite Pathway / Metabolic
Propagated by homology from SMP0041669

Description:
A triglyceride (TG, triacylglycerol, TAG, or triacylglyceride) is an ester derived from glycerol and three fatty acids. Triglycerides are the main constituents of body fat in humans and other animals, as well as vegetable fat. They are also present in the blood to enable the bidirectional transference of adipose fat and blood glucose from the liver, and are a major component of human skin oils (Wikipedia). De novo biosynthesis of triglycerides is also known as the phosphatidic acid pathway, and it is mainly associated with the liver and adipose tissue. All membrane-localized enzymes are coloured dark green in the image. First, dihydroxyacetone phosphate (or glycerone phosphate) from glycolysis is used by the cytosolic enzyme glycerol-3-phosphate dehydrogenase [NAD(+)] to synthesize sn-glycerol 3-phosphate. Second, the mitochondrial outer membrane enzyme glycerol-3-phosphate acyltransferase esterifies an acyl-group to the sn-1 position of sn-glycerol 3-phosphate to form 1-acyl-sn-glycerol 3-phosphate (lysophosphatidic acid or LPA). The next three steps are localized to the endoplasmic reticulum membrane. The enzyme 1-acyl-sn-glycerol-3-phosphate acyltransferase converts LPA into phosphatidic acid (1,2-diacyl-sn-glycerol 3-phosphate) by esterifying an acyl-group to the sn-2 position of the glycerol backbone. Next, magnesium-dependent phosphatidate phosphatase catalyzes the conversion of phosphatidic acid into diacylglycerol. Last, the enzyme diacylglycerol O-acyltransferase synthesizes triacylglycerol from diacylglycerol and a fatty acyl-CoA.

Reactions:
1. NADH + Dihydroxyacetone phosphate + Hydrogen Ion => NAD + Glycerol 3-phosphate; catalysed by Glycerol-3-phosphate dehydrogenase [NAD(+)], cytoplasmic (Gpd1)
2. Isodocosanoyl-CoA + Glycerol 3-phosphate => Coenzyme A + LPA(i-22:0/0:0); catalysed by Glycerol-3-phosphate acyltransferase 1, mitochondrial (Gpam)
3. Transport: LPA(i-22:0/0:0) [Mitochondrial Outer Membrane] => LPA(i-22:0/0:0) [Endoplasmic Reticulum Membrane]
4. LPA(i-22:0/0:0) + Tetradecanoyl-CoA => Coenzyme A + PA(i-22:0/14:0); catalysed by 1-acyl-sn-glycerol-3-phosphate acyltransferase beta (Agpat2)
5. PA(i-22:0/14:0) + Water => DG(i-22:0/14:0/0:0) + Phosphate; catalysed by Phosphatidate phosphatase LPIN1 (Lpin1)
6. DG(i-22:0/14:0/0:0) + Tetradecanoyl-CoA => Coenzyme A + TG(i-22:0/14:0/14:0); catalysed by Diacylglycerol O-acyltransferase 1 (Dgat1)

Linked pathways:
Glycolysis via Dihydroxyacetone phosphate

Proteins:
Diacylglycerol O-acyltransferase 1 (Dgat1, Q9Z2A7); Glycerol-3-phosphate acyltransferase 1, mitochondrial (Gpam, Q61586); Phosphatidate phosphatase LPIN1 (Lpin1, Q91ZP3); 1-acyl-sn-glycerol-3-phosphate acyltransferase beta (Agpat2, Q8K3K7); Glycerol-3-phosphate dehydrogenase [NAD(+)], cytoplasmic (Gpd1, P13707)

Metabolites:
Coenzyme A; DG(i-22:0/14:0/0:0); Dihydroxyacetone phosphate; Glycerol 3-phosphate; Hydrogen Ion; Isodocosanoyl-CoA; LPA(i-22:0/0:0); NAD; NADH; PA(i-22:0/14:0); Phosphate; TG(i-22:0/14:0/14:0); Tetradecanoyl-CoA; Water

References:
PMID 8944226, PMID 3027100, PMID 3755721, PMID 3015943, PMID 11792863, PMID 11138012, PMID 16141072

Pathway: De Novo Triacylglycerol Biosynthesis TG(i-22:0/14:0/14:0) (SMP0104215, PW105255)